One subsystem of Path2Models BMID000000142503, a genome-scale metabolic model of Cronobacter sakazakii ES15: 18 reactions and 14 genes.
The model assigns no subsystems; reactions are grouped by the KEGG pathway of their KEGG reaction, so a group may be only a fragment of its pathway. Arrows are two-way because the pipeline did not curate directions.

- H(+) + AMP + Holo-[carboxylase] ⇌ biotinyl-5'-AMP + Apo-[carboxylase] in the intracellular. Biotinyl-5'-AMP:apo-[carboxylase] ligase (AMP-forming) (EC 6.3.4.10, 6.3.4.11, 6.3.4.15, 6.3.4.9), encoded by ES15_3639. KEGG R05145.
- H(+) + ATP + biotin ⇌ diphosphate(3-) + biotinyl-5'-AMP in the intracellular. biotin:CoA ligase (AMP-forming) (EC 6.2.1.11, 6.3.4.10, 6.3.4.11, 6.3.4.15, 6.3.4.9), encoded by ES15_3639. KEGG R01074.
- 3 H(+) + dethiobiotin(1-) + ADP + phosphate ⇌ 7,8-diaminononanoate cation + CO(2) + ATP in the intracellular. 7,8-Diaminononanoate:carbon-dioxide cyclo-ligase (EC 6.3.3.3), encoded by ES15_1919 or ES15_2662. KEGG R03182.
- H(+) + L-alanine zwitterion + pimeloyl-CoA(5-) ⇌ 8-amino-7-oxononanoic acid zwitterion + CoA + CO(2) in the intracellular. 6-Carboxyhexanoyl-CoA:L-alanine C-carboxyhexanoyltransferase (decarboxylating) (EC 2.3.1.47), encoded by ES15_2664. KEGG R03210.
- 8-amino-7-oxononanoic acid zwitterion + S-adenosyl-L-methionine ⇌ 7,8-diaminononanoate cation + S-adenosyl-4-methylthio-2-oxobutanoate in the intracellular. S-Adenosyl-L-methionine:8-amino-7-oxononanoate aminotransferase (EC 2.6.1.62), encoded by ES15_2666. KEGG R03231.
- 8-amino-7-oxononanoic acid zwitterion + CO(2) + holo-[acyl-carrier protein] ⇌ Pimelyl-[acyl-carrier protein] + L-alanine zwitterion in the intracellular. RXN-11484.c (EC 2.3.1.47), encoded by ES15_2664. KEGG R10124.
- Pimelyl-[acyl-carrier protein] + methanol ⇌ Pimelyl-[acyl-carrier protein] methyl ester + H2O in the intracellular. pimelyl-[acyl-carrier protein] methyl ester hydrolase (EC 3.1.1.85), encoded by ES15_0257. KEGG R09725.
- H(+) + NADPH + Enoylpimeloyl-[acp] methyl ester ⇌ Pimelyl-[acyl-carrier protein] methyl ester + NADP(+) in the intracellular. pimelyl-[acyl-carrier protein]-methyl-ester:NADP+ oxidoreductase (EC 1.3.1.10), encoded by ES15_1818. KEGG R10122.
- H(+) + NADPH + 3-Ketoglutaryl-[acp] methyl ester ⇌ NADP(+) + 3-Hydroxyglutaryl-[acp] methyl ester in the intracellular. 3-hydroxyglutaryl-[acp]-methyl-ester:NADP+ oxidoreductase (EC 1.1.1.100), encoded by ES15_2393. KEGG R10116.
- H2O + Enoylglutaryl-[acp] methyl ester ⇌ 3-Hydroxyglutaryl-[acp] methyl ester in the intracellular. 3-hydroxyglutaryl-[acp]-methyl-ester hydro-lyase (EC 4.2.1.59), encoded by ES15_3151. KEGG R10117.
- H(+) + NADPH + Enoylglutaryl-[acp] methyl ester ⇌ NADP(+) + Glutaryl-[acp] methyl ester in the intracellular. glutaryl-[acp]-methyl-ester:NADP+ oxidoreductase (EC 1.3.1.10), encoded by ES15_1818. KEGG R10118.
- CO(2) + holo-[acyl-carrier protein] + 3-Ketopimeloyl-[acp] methyl ester ⇌ carboxyacetyl-[acyl-carrier protein] + Glutaryl-[acp] methyl ester in the intracellular. glutaryl-[acp]-methyl-ester:malonyl-[acyl-carrier protein] C-acyltransferase (decarboxylating) (EC 2.3.1.179, 2.3.1.41), encoded by ES15_1149 or ES15_2391. KEGG R10119.
- H(+) + S-adenosyl-L-homocysteine + Malonyl-[acp] methyl ester ⇌ S-adenosyl-L-methionine + carboxyacetyl-[acyl-carrier protein] in the intracellular. S-adenosyl-L-methionine:malonyl-CoA O-methyltransferase (EC 2.1.1.197), encoded by ES15_2663. KEGG R09543.
- 2 H(+) + dethiobiotin(1-) + 2 S-adenosyl-L-methionine + 2 e(-) + a sulfur acceptor ⇌ biotin + 2 5'-deoxyadenosine + 2 L-methionine zwitterion in the intracellular. dethiobiotin:sulfur sulfurtransferase (EC 2.8.1.6), encoded by ES15_2665. KEGG R01078.
- H2O + biotin + NADP(+) ⇌ H(+) + biotinate sulfoxide + NADPH in the intracellular. Biotin sulfoxide reductase (EC 1.-.-.-), encoded by ES15_0151. KEGG R10127.
- CO(2) + holo-[acyl-carrier protein] + 3-Ketoglutaryl-[acp] methyl ester ⇌ carboxyacetyl-[acyl-carrier protein] + Malonyl-[acp] methyl ester in the intracellular. malonyl-[acyl-carrier protein]-methyl-ester:malonyl-[acyl-carrier protein] C-acyltransferase (EC 2.3.1.179, 2.3.1.41), encoded by ES15_1149 or ES15_2391. KEGG R10115.
- H(+) + NADPH + 3-Ketopimeloyl-[acp] methyl ester ⇌ NADP(+) + 3-Hydroxypimeloyl-[acp] methyl ester in the intracellular. 3-hydroxypimeloyl-[acp]-methyl-ester:NADP+ oxidoreductase (EC 1.1.1.100), encoded by ES15_2393. KEGG R10120.
- H2O + Enoylpimeloyl-[acp] methyl ester ⇌ 3-Hydroxypimeloyl-[acp] methyl ester in the intracellular. 3-hydroxypimeloyl-[acp]-methyl-ester hydro-lyase (EC 4.2.1.59), encoded by ES15_3151. KEGG R10121.

Subsystem: Biotin metabolism